SRR9274899.asm1 (Gibbons-Lab/2021_microbiome_course_data): Nucleotide Metabolism
Organism: an organism or community that the file does not name
45 reactions and 16 genes.
The model file names no subsystems; reactions are grouped by the subsystem or pathway that their identifiers have in BiGG, VMH, KEGG or MetaCyc, so a group may be only a fragment of its pathway.

reaction | equation | compartment | EC | gene rule | PMID
ADK2: Adenylate kinase (Inorganic triphosphate) | AMP + Inorganic triphosphate <=> ADP + Diphosphate | cytosol | 2.7.4.3 | k141_40_52 | -
ADK2_1: Adenylate kinase (Inorganic triphosphate) | AMP + Inorganic triphosphate <=> ADP + Diphosphate | cytosol | - | k141_40_52 | -
AIRC4: NCAIR synthetase and NCAIR mutase | 5-amino-1-(5-phospho-D-ribosyl)imidazole + ATP + Bicarbonate => 5-amino-1-(5-phospho-D-ribosyl)imidazole-4-carboxylate + ADP + H+ + Phosphate | cytosol | - | k141_32_288 | -
ASPCT_2: Aspartate carbamoyltransferase | L-Aspartate + Carbamoyl phosphate => N-Carbamoyl-L-aspartate + H+ + Phosphate | cytosol | - | k141_102_19 | -
ATPX5P: ATP pyridoxal 5'-phosphotransferase | ATP + Pyridoxamine => ADP + Pyridoxamine 5'-phosphate + H+ | cytosol | - | k141_83_15 | -
CDDTPP: DTTP cytidine 5'-phosphotransferase | Cytidine + DTTP <=> CMP + DTDP + H+ | cytosol | - | k141_81_78 | -
CMPDAi: CMP deaminase | CMP + H2O + H+ => Ammonium + UMP | cytosol | 3.5.4.12 | k141_17_87 | -
CTPS1: CTP synthase  NH3 | ATP + Ammonium + UTP => ADP + CTP + 2 H+ + Phosphate | cytosol | 6.3.4.2 | k141_102_51 | -
CYTDK1_1: Cytidine kinase (ATP) | ATP + Cytidine => ADP + CMP + H+ | cytosol | - | k141_81_78 | -
CYTDK2_1: Cytidine kinase (GTP) | Cytidine + GTP => CMP + GDP + H+ | cytosol | - | k141_81_78 | -
CYTK11_1: Cytidylate kinase (dCMP,dGTP) | Cytidine + DGTP <=> CMP + DGDP + H+ | cytosol | - | k141_81_78 | -
DACTPP: DATP cytidine 5'-phosphotransferase | Cytidine + DATP => CMP + DADP + H+ | cytosol | - | k141_81_78 | -
DAUPP: DATP uridine 5'-phosphotransferase | DATP + Uridine => DADP + UMP + H+ | cytosol | - | k141_81_78 | -
DCPP: DCTP cytidine 5'-phosphotransferase | Cytidine + DCTP => CMP + DCDP + H+ | cytosol | - | k141_81_78 | -
DGUPP: DGTP uridine 5'-phosphotransferase | DGTP + Uridine => DGDP + UMP + H+ | cytosol | - | k141_81_78 | -
DHORD6: Dihydoorotic acid dehydrogenase NAD | (S)-Dihydroorotate + NAD+ => H+ + NADH + Orotate | cytosol | - | k141_72_64 and k141_72_65 | -
DTUPP: DTTP uridine 5'-phosphotransferase | DTTP + Uridine => DTDP + UMP + H+ | cytosol | - | k141_81_78 | -
DUCYTP: DUTP cytidine 5'-phosphotransferase | Cytidine + DUTP => CMP + DUDP + H+ | cytosol | - | k141_81_78 | -
DUUPP: DUTP uridine 5'-phosphotransferase | DUTP + Uridine => DUDP + UMP + H+ | cytosol | - | k141_81_78 | -
GLUTRS_3: Glutamyl-tRNA synthetase | ATP + L-Glutamate + TRNA (Glu) => AMP + L-Glutamyl-tRNA(Glu) + Diphosphate | cytosol | - | k141_80_16 | -
MCSNAH: 5-Methylcytosine aminohydrolase | 5-Methylcytosine + H2O + H+ => Ammonium + Thymine | cytosol | 3.5.4.1 | k141_31_42 | -
NTPP10_1: Nucleoside triphosphate pyrophosphorylase (ditp) | DITP(4-) + H2O => DIMP C10H12N4O7P + Diphosphate + H+ | cytosol | - | k141_69_112 | -
NTPP11_1: Nucleoside triphosphate pyrophosphorylase (xtp) | H2O + XTP => Diphosphate + Xanthosine 5'-phosphate + H+ | cytosol | - | k141_69_112 | -
NTPP1_1: Nucleoside triphosphate pyrophosphorylase (dgtp) | DGTP + H2O => DGMP + Diphosphate + H+ | cytosol | - | k141_69_112 | -
NTPP2_1: Nucleoside triphosphate pyrophosphorylase (gtp) | GTP + H2O => GMP + Diphosphate + H+ | cytosol | - | k141_69_112 | -
NTPP8_1: Nucleoside triphosphate pyrophosphorylase (utp) | H2O + UTP => Diphosphate + UMP + H+ | cytosol | - | k141_69_112 | -
NTPP9_1: Nucleoside triphosphate pyrophosphorylase (itp) | H2O + ITP => IMP + Diphosphate + H+ | cytosol | - | k141_69_112 | -
PUNP1_1: Purine-nucleoside phosphorylase (Adenosine) | Adenosine + Phosphate <=> Adenine + Alpha-D-Ribose 1-phosphate | cytosol | - | k141_52_17 | -
PUNP2_1: Purine-nucleoside phosphorylase (Deoxyadenosine) | Deoxyadenosine + Phosphate <=> 2-Deoxy-D-ribose 1-phosphate + Adenine | cytosol | - | k141_52_17 | -
DURIPP_1: Deoxyuridine phosphorylase | Deoxyuridine + Phosphate <=> 2-Deoxy-D-ribose 1-phosphate + Uracil | cytosol | - | k141_52_17 | -
PUNP4_1: Purine-nucleoside phosphorylase (Deoxyguanosine) | Deoxyguanosine + Phosphate <=> 2-Deoxy-D-ribose 1-phosphate + Guanine | cytosol | - | k141_52_17 | -
PUNP6_1: Purine-nucleoside phosphorylase (Deoxyinosine) | Deoxyinosine + Phosphate <=> 2-Deoxy-D-ribose 1-phosphate + Hypoxanthine | cytosol | - | k141_52_17 | -
PUNP5_1: Purine-nucleoside phosphorylase (Inosine) | Inosine + Phosphate <=> Hypoxanthine + Alpha-D-Ribose 1-phosphate | cytosol | - | k141_52_17 | -
PUNP7_1: Purine-nucleoside phosphorylase (Xanthosine) | Phosphate + Xanthosine <=> Alpha-D-Ribose 1-phosphate + Xanthine | cytosol | - | k141_52_17 | -
PUNP3_1: Purine-nucleoside phosphorylase (Guanosine) | Guanosine + Phosphate => Guanine + Alpha-D-Ribose 1-phosphate | cytosol | - | k141_52_17 | -
TMDK1_1: Thymidine kinase (ATP:thymidine) | ATP + Thymidine => ADP + DTMP + H+ | cytosol | - | k141_10_8 | -
UCPP: UTP cytidine 5'-phosphotransferase | Cytidine + UTP => CMP + UDP + H+ | cytosol | - | k141_81_78 | -
UDCTPP: DCTP uridine 5'-phosphotransferase | DCTP + Uridine => DCDP + UMP + H+ | cytosol | - | k141_81_78 | -
UDUPP: UTP uridine 5'-phosphotransferase | Uridine + UTP => UDP + UMP + H+ | cytosol | - | k141_81_78 | -
URIK1_1: Uridine kinase (ATP:Uridine) | ATP + Uridine => ADP + UMP + H+ | cytosol | - | k141_81_78 | -
URIK2_1: Uridine kinase (GTP:Uridine) | GTP + Uridine => GDP + UMP + H+ | cytosol | - | k141_81_78 | -
URIK3_1: Uridine kinase (ITP:Uridine) | ITP + Uridine => IDP + UMP + H+ | cytosol | - | k141_81_78 | -
UUPP: ITP cytidine 5'-phosphotransferase | Cytidine + ITP => CMP + IDP + H+ | cytosol | - | k141_96_83 | -
DURIK1_1: Deoxyuridine kinase (ATP:Deoxyuridine) | ATP + Deoxyuridine => ADP + DUMP + H+ | cytosol | - | k141_10_8 | -
NTD1_1: 5'-nucleotidase (dUMP) | DUMP + H2O => Deoxyuridine + Phosphate | cytosol | - | k141_10_8 or k141_32_64 | -

Genes: k141_40_52, k141_32_288, k141_102_19, k141_83_15, k141_81_78, k141_17_87, k141_102_51, k141_72_64, k141_72_65, k141_10_8, k141_52_17, k141_80_16, k141_31_42, k141_32_64, k141_69_112, k141_96_83